Carnobacterium_maltaromaticum_A41_bc85_testmultiplegenomes (TheMEMOLab/SalmonMicrobialGenomeAtlas_SMGA): Porphyrin and chlorophyll metabolism
Organism: Carnobacterium maltaromaticum
18 reactions and 8 genes.
The model file names no subsystems; reactions are grouped by the subsystem or pathway that their identifiers have in BiGG, VMH, KEGG or MetaCyc, so a group may be only a fragment of its pathway.

reaction | equation | compartment | EC | gene rule | PMID
5 aminolevulinate hydro lyase adding 5 aminolevulinate and cyclizing porphobilinogen forming | 2 5-Amino-4-oxopentanoate → 2 H2O + H+ + Porphobilinogen | cytosol | 4.2.1.24 | unknown gene | -
porphobilinogen 4 2 carboxyethyl 3 carboxymethylpyrrol 2 ylmethyltransferase hydrolysing | H2O + 4 Porphobilinogen → 4 Ammonium + Hydroxymethylbilane | cytosol | 2.5.1.61, 4.3.1.8 | unknown gene | -
Hydroxymethylbilane hydro lyasecyclizing | Hydroxymethylbilane → H2O + Uroporphyrinogen III | cytosol | 4.2.1.75 | unknown gene | -
S adenosyl L methionine uroporphyrin III C methyltransferase | 2 S-Adenosyl-L-methionine + Uroporphyrinogen III → H+ + 2 S-Adenosyl-L-homocysteine + Dihydrosirohydrochlorin | cytosol | 2.1.1.107 | unknown gene | -
S Adenosyl L methionine uroporphyrin III C methyltransferase | NAD+ + Dihydrosirohydrochlorin → 2 H+ + NADH + Sirohydrochlorin | cytosol | 1.3.1.76 | unknown gene | -
S Adenosyl L methionine uroporphyrin III C methyltransferase | Fe2+ + Sirohydrochlorin → 2 H+ + Siroheme | cytosol | 4.99.1.4 | unknown gene | -
ATP cobIalamin Co beta adenosyltransferase | ATP + Cob(I)alamin → Inorganic triphosphate + Adenosylcobalamin | cytosol | 2.5.1.17 | Carnobacterium_maltaromaticum_A41_bc85__testmultiplegenomes.RAST.CDS.551 or Carnobacterium_maltaromaticum_A41_bc85__testmultiplegenomes.RAST.CDS.532 | -
S 4 Amino 5 oxopentanoate 4 5 aminomutase | 5-Amino-4-oxopentanoate ⇌ L-Glutamate 1-semialdehyde | cytosol | 5.4.3.8 | Carnobacterium_maltaromaticum_A41_bc85__testmultiplegenomes.RAST.CDS.2354 or Carnobacterium_maltaromaticum_A41_bc85__testmultiplegenomes.RAST.CDS.2352 or Carnobacterium_maltaromaticum_A41_bc85__testmultiplegenomes.RAST.CDS.2353 or Carnobacterium_maltaromaticum_A41_bc85__testmultiplegenomes.RAST.CDS.2860 | -
protoporphyrinogen IX oxygen oxidoreductase | 3 O2 + 2 Protoporphyrinogen IX → 6 H2O + 2 Protoporphyrin | cytosol | 1.3.3.4 | Carnobacterium_maltaromaticum_A41_bc85__testmultiplegenomes.RAST.CDS.2701 | -
protoheme ferro lyase protoporphyrin forming | Fe2+ + Protoporphyrin ⇌ 2 H+ + Protoheme | cytosol | 4.99.1.1 | Carnobacterium_maltaromaticum_A41_bc85__testmultiplegenomes.RAST.CDS.900 | -
protoporphyrinogen oxidase | 3 O2 + Protoporphyrinogen IX ⇌ 3 Hydrogen peroxide + Protoporphyrin | cytosol | 1.3.3.4 | Carnobacterium_maltaromaticum_A41_bc85__testmultiplegenomes.RAST.CDS.2701 | -
Nicotinate nucleotide dimethylbenzimidazole phospho D ribosyltransferase | Nicotinate D-ribonucleotide + 5,6-Dimethylbenzimidazole → H+ + Nicotinate + N1-(5-Phospho-alpha-D-ribosyl)-5,6-dimethylbenzimidazole | cytosol | 2.4.2.21 | unknown gene | -
R04594 | H2O + N1-(5-Phospho-alpha-D-ribosyl)-5,6-dimethylbenzimidazole → Phosphate + N1-(alpha-D-ribosyl)-5,6-dimethylbenzimidazole | cytosol | 3.1.3.73 | unknown gene | -
R05223 | N1-(alpha-D-ribosyl)-5,6-dimethylbenzimidazole + Adenosine-GDP-cobinamide → H+ + GMP + Adenosylcobalamin | cytosol | 2.7.8.26 | unknown gene | -
ATP cobIyrinic acid a c diamide Cobeta adenosyltransferase | ATP + H+ + Cob(I)yrinate a,c diamide → Inorganic triphosphate + Adenosyl cobyrinate diamide | cytosol | 2.5.1.17 | Carnobacterium_maltaromaticum_A41_bc85__testmultiplegenomes.RAST.CDS.532 or Carnobacterium_maltaromaticum_A41_bc85__testmultiplegenomes.RAST.CDS.551 | -
ATP cobinamide Cobeta adenosyltransferase | ATP + H+ + Cobinamide → Inorganic triphosphate + Adenosyl cobinamide | cytosol | 2.5.1.17 | (Carnobacterium_maltaromaticum_A41_bc85__testmultiplegenomes.RAST.CDS.532 or Carnobacterium_maltaromaticum_A41_bc85__testmultiplegenomes.RAST.CDS.551) or (Carnobacterium_maltaromaticum_A41_bc85__testmultiplegenomes.RAST.CDS.532 or Carnobacterium_maltaromaticum_A41_bc85__testmultiplegenomes.RAST.CDS.551) | -
R05221 | ATP + Adenosyl cobinamide → ADP + H+ + Adenosyl cobinamide phosphate | cytosol | 2.7.1.156 | unknown gene | -
R05222 | GTP + Adenosyl cobinamide phosphate → H+ + Diphosphate + Adenosine-GDP-cobinamide | cytosol | 2.7.7.62 | unknown gene | -

Genes: Carnobacterium_maltaromaticum_A41_bc85__testmultiplegenomes.RAST.CDS.900, Carnobacterium_maltaromaticum_A41_bc85__testmultiplegenomes.RAST.CDS.551, Carnobacterium_maltaromaticum_A41_bc85__testmultiplegenomes.RAST.CDS.532, Carnobacterium_maltaromaticum_A41_bc85__testmultiplegenomes.RAST.CDS.2354, Carnobacterium_maltaromaticum_A41_bc85__testmultiplegenomes.RAST.CDS.2352, Carnobacterium_maltaromaticum_A41_bc85__testmultiplegenomes.RAST.CDS.2353, Carnobacterium_maltaromaticum_A41_bc85__testmultiplegenomes.RAST.CDS.2860, Carnobacterium_maltaromaticum_A41_bc85__testmultiplegenomes.RAST.CDS.2701